Sinorhizobium_meliloti_1021 (zoey-rw/soil_microbe_GEMs): Galactose metabolism
Organism: Sinorhizobium meliloti 1021
11 reactions and 11 genes.
The model file names no subsystems; reactions are grouped by the subsystem or pathway that their identifiers have in BiGG, VMH, KEGG or MetaCyc, so a group may be only a fragment of its pathway.

- UDP-glucose <=> UDP-galactose in the cytoplasm. UDPglucose 4-epimerase (EC 5.1.3.2), encoded by COBRAProtein316 [smb20942].
- H2O + Melibiose <=> D-Glucose + Galactose in the cytoplasm. Melibiose galactohydrolase (EC 3.2.1.22), encoded by COBRAProtein446 [smb21648] or COBRAProtein441 [smb21643].
- NADP + Galactose <=> NADPH + H+ + D-Galactono-1,4-lactone in the cytoplasm. Galactose dehydrogenase (EC 1.1.1.48), encoded by COBRAProtein575 [smc00588] or COBRAProtein639 [smc00880].
- H2O + D-Galactono-1,4-lactone <=> H+ + D-Galactonate in the cytoplasm. D-Galactono-1 4-lactone lactonate (EC 3.1.1.25), encoded by COBRAProtein642 [smc00883] or unknown gene.
- D-Galactonate => H2O + 2-Dehydro-3-deoxy-D-galactonate in the cytoplasm. D-Galactonate hydro-lyase (EC 4.2.1.6), encoded by COBRAProtein643 [smc00884] or unknown gene.
- ATP + 2-Dehydro-3-deoxy-D-galactonate <=> ADP + H+ + 2-Dehydro-3-deoxy-D-galactonate 6-phosphate in the cytoplasm. 2-keto-3-deoxygalactonate kinase (EC 2.7.1.58), encoded by COBRAProtein640 [smc00881].
- 2-Dehydro-3-deoxy-D-galactonate 6-phosphate <=> Pyruvate + Glyceraldehyde3-phosphate in the cytoplasm. 2-dehydro-3-deoxy-6-phosphogalactonate aldolase (EC 4.1.2.21), encoded by COBRAProtein641 [smc00882].
- H2O + Melitose <=> Sucrose + Galactose in the cytoplasm. Raffinose galactohydrolase (EC 3.2.1.22), encoded by COBRAProtein446 [smb21648] or COBRAProtein441 [smb21643].
- H2O + Stachyose <=> Galactose + Melitose in the cytoplasm. Stachyose galactohydrolase (EC 3.2.1.22), encoded by COBRAProtein446 [smb21648] or COBRAProtein441 [smb21643].
- H2O + D-Galactosamine 6-phosphate => NH3 + D-Tagatose 6-phosphate in the cytoplasm. Galactosamine-6-phosphate isomerse (EC 5.3.1.-), encoded by COBRAProtein392 [smb21218].
- ATP + D-Tagatose => ADP + H+ + D-Tagatose 6-phosphate in the cytoplasm. D-tagatose 6-phosphotransferase (EC 2.7.1.101), encoded by COBRAProtein425 [smb21374].